One subsystem of Lactobacillus plantarum strain Lp998 (Tjmoutinho/Lactobacillus), a genome-scale metabolic model of Lactiplantibacillus plantarum: 7 reactions and 4 genes.
The model file names no subsystems; reactions are grouped by the subsystem or pathway that their identifiers have in BiGG, VMH, KEGG or MetaCyc, so a group may be only a fragment of its pathway.

- H2O + NAD + D-Erythrose4-phosphate => NADH + 2 H+ + 4-Phosphoerythronate in the cytosol. D-erythrose 4-phosphate:NAD+ oxidoreductase (EC 1.2.1.72), encoded by 1590_._484_._peg_._262.
- ATP + Pyridoxal <=> ADP + Pyridoxal phosphate + H+ in the cytosol. ATP:pyridoxal 5'-phosphotransferase (EC 2.7.1.35), encoded by 1590_._484_._peg_._787.
- H2O + 4-(Phosphonooxy)-threonine => Phosphate + 4-Hydroxy-L-threonine in the cytosol. O-Phospho-4-hydroxy-L-threonine phospho-lyase (adding water) (EC 4.2.3.1), encoded by 1590_._484_._peg_._1211.
- ATP + Pyridoxol <=> ADP + H+ + Pyridoxine phosphate in the cytosol. ATP:pyridoxine 5'-phosphotransferase (EC 2.7.1.-, 2.7.1.35), encoded by 1590_._484_._peg_._787.
- ATP + PM <=> ADP + H+ + Pyridoxamine phosphate in the cytosol. ATP:pyridoxal 5'-phosphotransferase (EC 2.7.1.35), encoded by 1590_._484_._peg_._787.
- 2-Oxoglutarate + 4-(Phosphonooxy)-threonine <=> L-Glutamate + 2-Oxo-3-hydroxy-4-phosphobutanoate in the cytosol. O-Phospho-4-hydroxy-L-threonine:2-oxoglutarate aminotransferase (EC 2.6.1.52), encoded by 1590_._484_._peg_._3055.
- L-Glutamine + Glyceraldehyde3-phosphate + D-Ribulose5-phosphate => 3 H2O + Phosphate + Pyridoxal phosphate + L-Glutamate + H+ in the cytosol. Pyridoxal 5-phosphate synthase, no gene assigned.

Subsystem: Vitamin B6 metabolism